Thiamine metabolism in Bifidobacterium longum longum BBMN68
Subsystem of AGORA2 Bifidobacterium longum longum BBMN68, a genome-scale metabolic model of Bifidobacterium longum longum BBMN68, version 2.01. It holds 13 reactions and 10 genes.

1. 4-amino-5-hydroxymethyl-2-methylpyrimidine synthetase (AHMMPS)
   5-amino-1-(5-phospho-D-ribosyl)imidazole + H2O -> 4-Amino-5-hydroxymethyl-2-methylpyrimidine + glycolaldehyde + 0.5 O2 + phosphate  (cytosol)
   Genes: 890402.8.peg.166

2. 4-amino-2-methyl-5-phosphomethylpyrimidine synthetase (AMPMS2)
   5-amino-1-(5-phospho-D-ribosyl)imidazole + H2O + NAD+ -> 4-Amino-2-methyl-5-phosphomethylpyrimidine + 2 Formate + 3 H+ + NADH  (cytosol)

3. phosphomethylpyrimidine kinase (PMPK), EC 2.7.4.7
   4-Amino-2-methyl-5-phosphomethylpyrimidine + ATP -> 2-Methyl-4-amino-5-hydroxymethylpyrimidine diphosphate + ADP  (cytosol)
   Genes: 890402.3.167_18.peg

4. thiamine-phosphate diphosphorylase (TMPPP), EC 2.5.1.3
   2-Methyl-4-amino-5-hydroxymethylpyrimidine diphosphate + 4-Methyl-5-(2-phosphoethyl)-thiazole + H+ -> Diphosphate + Thiamin monophosphate  (cytosol)
   Genes: 890402.8.peg.166

5. Thiamin Phosphatase (THMP), EC 3.1.3.1, 3.1.3.100, 3.1.3.2
   H2O + Thiamin monophosphate -> phosphate + Thiamin  (cytosol)

6. Thiamin Pyrophosphokinase (Ec 2.7.6.2) (TMDPK)
   ATP + Thiamin -> AMP + H+ + Thiamine diphosphate  (cytosol)
   Genes: 890402.8.peg.262

7. thiamine kinase (TMK), EC 2.7.1.89
   ATP + Thiamin -> ADP + H+ + Thiamin monophosphate  (cytosol)

8. thiamine-phosphate kinase (TMPK), EC 2.7.4.16
   ATP + Thiamin monophosphate -> ADP + Thiamine diphosphate  (cytosol)

9. Thiamine-phosphate diphosphorylase (TMPPP_1)
   2-Methyl-4-amino-5-hydroxymethylpyrimidine diphosphate + 4-Methyl-5-[2-(phosphonooxy)ethyl]-1,3-thiazole-2-carboxylate + 2 H+ <-> CO2 + Diphosphate + Thiamin monophosphate  (cytosol)
   Genes: 890402.3.169_16_5.peg

10. 4-amino-2-methyl-5-phosphomethylpyrimidine synthetase (AMPMS3)
   5-amino-1-(5-phospho-D-ribosyl)imidazole + S-Adenosyl-L-methionine -> 4-Amino-2-methyl-5-phosphomethylpyrimidine + carbon monoxide + 5-Deoxyadenosine + Formate + 2 H+ + L-methionine  (cytosol)
   Genes: 890402.3.169_16_5.peg

11. Thiazole synthase (DXYTST)
   1-deoxy-D-xylulose 5-phosphate + Iminoglycine + Thiocarboxy-[ThiS protein] <-> 2-[(2R,5Z)-2-Carboxy-4-methylthiazol-5(2H)-ylidene]ethyl phosphate + 2 H2O + H+ + [ThiS protein]  (cytosol)
   Genes: 890402.3.828.peg

12. hydroxyethylthiazole kinase (HETZK), EC 2.7.1.50
   4-Methyl-5-(2-hydroxyethyl)-thiazole + ATP -> 4-Methyl-5-(2-phosphoethyl)-thiazole + ADP + H+  (cytosol)
   Genes: 890402.8.peg.167

13. thiazole phosphate synthesis (THZPSN)
   ATP + L-cysteine + 1-deoxy-D-xylulose 5-phosphate + L-tyrosine -> 4-Hydroxy-benzyl alcohol + 4-Methyl-5-(2-phosphoethyl)-thiazole + L-alanine + AMP + CO2 + H2O + H+ + Diphosphate  (cytosol)
   Genes: 890402.8.peg.832 and 890402.8.peg.833 and 890402.8.peg.277 and 890402.8.peg.834

Genes: 890402.8.peg.166, 890402.3.169_16_5.peg, 890402.3.828.peg, 890402.8.peg.167, 890402.3.167_18.peg, 890402.8.peg.832, 890402.8.peg.833, 890402.8.peg.277, 890402.8.peg.834, 890402.8.peg.262